Metabolic pathways - Streptomyces sp. RPA4-2 (part 5 of 9)
KEGG pathway srpz01100
Organism: Streptomyces sp. RPA4-2 (Prokaryotes > Bacteria > Actinomycetota > Streptomyces)
Projected from a reference pathway through KEGG orthologs, so not all of it need apply to this organism.

Ergothioneine biosynthesis, bacteria, histidine => ergothioneine (module M01062, partly present)
Step 4: gamma-L-Glutamyl-S-(hercyn-2-yl)-L-cysteine S-oxide <=> S-(Hercyn-2-yl)-L-cysteine S-oxide. gamma-L-Glutamyl-S-(hercyn-2-yl)-L-cysteine S-oxide + H2O <=> S-(Hercyn-2-yl)-L-cysteine S-oxide + L-Glutamate (R11021, EC 3.5.1.118). Catalysed by gamma-glutamyl hercynylcysteine S-oxide hydrolase: egtC (HEP85_34285).
Step 5: S-(Hercyn-2-yl)-L-cysteine S-oxide <=> Ergothioneine. Reaction R11023. No gene is listed for this step.

Phenylalanine biosynthesis, chorismate => phenylpyruvate => phenylalanine (module M00024, partly present)
Step 1: Chorismate <=> Prephenate (R01715, EC 5.4.99.5). Catalysed by chorismate mutase: HEP85_11280; chorismate mutase: HEP85_24375; chorismate mutase: aroH (HEP85_09720).
Step 2: Prephenate <=> Phenylpyruvate. Prephenate <=> Phenylpyruvate + H2O + CO2 (R01373, EC 4.2.1.51). Catalysed by prephenate dehydratase: pheA (HEP85_20430).
Step 3: Phenylpyruvate <=> L-Phenylalanine. L-Phenylalanine + 2-Oxoglutarate <=> Phenylpyruvate + L-Glutamate (R00694, EC 2.6.1.1, 2.6.1.9). Catalysed by aspartate aminotransferase: HEP85_23800; histidinol-phosphate aminotransferase: cobC, HEP85_11525, hisC.

C1-unit interconversion, prokaryotes (module M00140, partly present)
Step 1: Tetrahydrofolate <=> 5,10-Methylenetetrahydrofolate. Reaction R00945 (HEP85_24645, glyA), as in step 4 of module M00975.
Step 2: 5,10-Methylenetetrahydrofolate <=> 5,10-Methenyltetrahydrofolate. 5,10-Methylenetetrahydrofolate + NADP+ <=> 5,10-Methenyltetrahydrofolate + NADPH (R01220, EC 1.5.1.5). Catalysed by methylenetetrahydrofolate dehydrogenase (NADP+) / methenyltetrahydrofolate cyclohydrolase: HEP85_24545, HEP85_37240.
Step 3: 5,10-Methenyltetrahydrofolate <=> 10-Formyltetrahydrofolate. 5,10-Methenyltetrahydrofolate + H2O <=> 10-Formyltetrahydrofolate + H+ (R01655, EC 3.5.4.9). Catalysed by methylenetetrahydrofolate dehydrogenase (NADP+) / methenyltetrahydrofolate cyclohydrolase: HEP85_24545, HEP85_37240.
Step 4: 10-Formyltetrahydrofolate <=> Tetrahydrofolate. Reaction R00943. No gene is listed for this step.

Histidine degradation, histidine => N-formiminoglutamate => glutamate (module M00045, partly present)
Step 1: L-Histidine <=> Urocanate. L-Histidine <=> Urocanate + Ammonia (R01168, EC 4.3.1.3). Catalysed by histidine ammonia-lyase: HEP85_05660, HEP85_17015, hutH (HEP85_25195).
Step 2: Urocanate <=> 4-Imidazolone-5-propanoate. 4-Imidazolone-5-propanoate <=> Urocanate + H2O (R02914, EC 4.2.1.49). Catalysed by urocanate hydratase: hutU (HEP85_16975).
Step 3: 4-Imidazolone-5-propanoate <=> N-Formimino-L-glutamate. 4-Imidazolone-5-propanoate + H2O <=> N-Formimino-L-glutamate (R02288, EC 3.5.2.7). Catalysed by imidazolonepropionase: hutI (HEP85_16960).
Step 4: N-Formimino-L-glutamate <=> N-Formyl-L-glutamate. Reaction R02286. No gene is listed for this step.
Step 5: N-Formyl-L-glutamate <=> L-Glutamate. Reaction R00525. No gene is listed for this step.

Isoleucine biosynthesis, pyruvate => 2-oxobutanoate (module M00535, partly present)
Step 1: Pyruvate <=> (R)-2-Methylmalate. Reaction R07399. No gene is listed for this step.
Step 2: (R)-2-Methylmalate <=> 2-Methylmaleate. (R)-2-Methylmalate <=> 2-Methylmaleate + H2O (R03896, EC 4.2.1.35). Catalysed by 3-isopropylmalate/(R)-2-methylmalate dehydratase large subunit: leuC; 3-isopropylmalate/(R)-2-methylmalate dehydratase small subunit: leuD.
Step 3: 2-Methylmaleate <=> D-erythro-3-Methylmalate. 2-Methylmaleate + H2O <=> D-erythro-3-Methylmalate (R03898, EC 4.2.1.35). Catalysed by 3-isopropylmalate/(R)-2-methylmalate dehydratase large subunit: leuC; 3-isopropylmalate/(R)-2-methylmalate dehydratase small subunit: leuD.
Step 4: D-erythro-3-Methylmalate <=> 2-Oxobutanoate. 2-Oxobutanoate + CO2 + NADH + H+ <=> D-erythro-3-Methylmalate + NAD+ (R00994, EC 1.1.1.85). Catalysed by 3-isopropylmalate dehydrogenase: HEP85_28150.

Galactose degradation, Leloir pathway, galactose => alpha-D-glucose-1P (module M00632, partly present)
Step 1: D-Galactose <=> alpha-D-Galactose (R10619, EC 5.1.3.3). Catalysed by aldose 1-epimerase: HEP85_13415, HEP85_13520, HEP85_22030.
Step 2: alpha-D-Galactose <=> alpha-D-Galactose 1-phosphate. Reaction R01092. No gene is listed for this step.
Step 3: alpha-D-Galactose 1-phosphate + UDP-glucose <=> UDP-alpha-D-galactose + D-Glucose 1-phosphate. UDP-glucose + alpha-D-Galactose 1-phosphate <=> D-Glucose 1-phosphate + UDP-alpha-D-galactose (R00955, EC 2.7.7.12). Catalysed by UDPglucose--hexose-1-phosphate uridylyltransferase: galT (HEP85_17375).
Step 4: UDP-alpha-D-galactose <=> UDP-glucose. UDP-glucose <=> UDP-alpha-D-galactose (R00291, EC 5.1.3.2). Catalysed by UDP-glucose 4-epimerase: galE (HEP85_16525), galE (HEP85_17370), HEP85_23035, galE (HEP85_33330).

dTDP-D-forosamine biosynthesis (module M00802, partly present)
Step 1: dTDP-4-oxo-6-deoxy-D-glucose <=> dTDP-3,4-dioxo-2,6-dideoxy-D-glucose. dTDP-4-oxo-6-deoxy-D-glucose <=> dTDP-3,4-dioxo-2,6-dideoxy-D-glucose + H2O (R05518, EC 4.2.1.159). Catalysed by dTDP-4-dehydro-6-deoxy-alpha-D-glucopyranose 2,3-dehydratase: HEP85_00895, HEP85_01220.
Step 2: dTDP-3,4-dioxo-2,6-dideoxy-D-glucose <=> dTDP-4-oxo-2,6-dideoxy-D-glucose. dTDP-3,4-dioxo-2,6-dideoxy-D-glucose + NADPH + H+ <=> dTDP-4-oxo-2,6-dideoxy-D-glucose + NADP+ (R05526, EC 1.1.1.384). Catalysed by dTDP-3,4-didehydro-2,6-dideoxy-alpha-D-glucose 3-reductase: HEP85_00900, HEP85_01225.
Step 3: dTDP-4-oxo-2,6-dideoxy-D-glucose <=> dTDP-4-oxo-2,3,6-trideoxy-D-glucose. dTDP-4-oxo-2,6-dideoxy-D-glucose + Reduced ferredoxin + H+ <=> dTDP-4-oxo-2,3,6-trideoxy-D-glucose + H2O + Oxidized ferredoxin (R08930, EC 4.2.1.164). Catalysed by dTDP-4-dehydro-2,6-dideoxy-D-glucose 3-dehydratase: rfbH (HEP85_00600).
Step 4: dTDP-4-oxo-2,3,6-trideoxy-D-glucose <=> dTDP-4-amino-2,3,4,6-tetradeoxy-D-glucose. Reaction R08931. No gene is listed for this step.
Step 5: dTDP-4-amino-2,3,4,6-tetradeoxy-D-glucose <=> dTDP-D-forosamine. Reaction R08932. No gene is listed for this step.

dTDP-L-Rha biosynthesis, Glc-1P => dTDP-L-Rha (module M00793, partly present)
Step 1: D-Glucose 1-phosphate <=> dTDP-glucose. dTTP + D-Glucose 1-phosphate <=> Diphosphate + dTDP-glucose (R02328, EC 2.7.7.24). Catalysed by glucose-1-phosphate thymidylyltransferase: HEP85_00865, HEP85_01235.
Step 2: dTDP-glucose <=> dTDP-4-oxo-6-deoxy-D-glucose. dTDP-glucose <=> dTDP-4-oxo-6-deoxy-D-glucose + H2O (R06513, EC 4.2.1.46). Catalysed by dTDP-glucose 4,6-dehydratase: rfbB (HEP85_00625), rfbB (HEP85_01240).
Step 3: dTDP-4-oxo-6-deoxy-D-glucose <=> dTDP-4-dehydro-beta-L-rhamnose. Reaction R06514. No gene is listed for this step.
Step 4: dTDP-4-dehydro-beta-L-rhamnose <=> dTDP-L-rhamnose. dTDP-L-rhamnose + NADP+ <=> dTDP-4-dehydro-beta-L-rhamnose + NADPH + H+ (R02777, EC 1.1.1.133). Catalysed by dTDP-4-dehydrorhamnose reductase: rfbD (HEP85_01175).

Hydroxyproline degradation, trans-4-hydroxy-L-proline => 2-oxoglutarate (module M00948, partly present)
Step 1: Hydroxyproline <=> cis-4-Hydroxy-D-proline. Reaction R03296. No gene is listed for this step.
Step 2: cis-4-Hydroxy-D-proline <=> 1-Pyrroline-4-hydroxy-2-carboxylate. cis-4-Hydroxy-D-proline + Acceptor <=> 1-Pyrroline-4-hydroxy-2-carboxylate + Reduced acceptor (R11428, EC 1.5.99.-). Catalysed by D-hydroxyproline dehydrogenase subunit beta: HEP85_32825; D-hydroxyproline dehydrogenase subunit alpha: HEP85_32835.
Step 3: 1-Pyrroline-4-hydroxy-2-carboxylate <=> 2,5-Dioxopentanoate. 1-Pyrroline-4-hydroxy-2-carboxylate + H2O <=> 2,5-Dioxopentanoate + Ammonia (R02280, EC 3.5.4.22). Catalysed by 1-pyrroline-4-hydroxy-2-carboxylate deaminase: HEP85_32840.
Step 4: 2,5-Dioxopentanoate <=> 2-Oxoglutarate. 2,5-Dioxopentanoate + NADP+ + H2O <=> 2-Oxoglutarate + NADPH + H+ (R00264, EC 1.2.1.26, 1.2.1.3). Catalysed by aldehyde dehydrogenase (NAD+): HEP85_04080, HEP85_05085, HEP85_09400, HEP85_12905, HEP85_22635, HEP85_25100; 2,5-dioxopentanoate dehydrogenase: HEP85_34640.

Guanine ribonucleotide degradation, GMP => Urate (module M00959, partly present)
Step 1: GMP <=> Guanosine. GMP + H2O <=> Guanosine + Orthophosphate (R01227, EC 3.1.3.5). Catalysed by 5'-nucleotidase: HEP85_19315, HEP85_28770; 5'-nucleotidase: HEP85_15770.
Step 2: Guanosine <=> Guanine. Guanosine + Orthophosphate <=> Guanine + alpha-D-Ribose 1-phosphate (R02147, EC 2.4.2.1). Catalysed by purine-nucleoside phosphorylase: HEP85_25125; purine-nucleoside/S-methyl-5'-thioadenosine phosphorylase / adenosine deaminase: pgeF.
Step 3: Guanine <=> Xanthine. Reaction R01676. No gene is listed for this step.
Step 4: Xanthine <=> Urate. Reaction R02103 (HEP85_06180, HEP85_33785, HEP85_06185, HEP85_33790, HEP85_33795), as in step 1 of module M00546.

Thiamine salvage pathway, HMP/HET => TMP (module M00899, partly present)
Step 1: 5-(2-Hydroxyethyl)-4-methylthiazole <=> 4-Methyl-5-(2-phosphooxyethyl)thiazole. Reaction R04448. No gene is listed for this step.
Step 2: New starting compound: 4-Amino-5-hydroxymethyl-2-methylpyrimidine <=> 4-Amino-2-methyl-5-(phosphooxymethyl)pyrimidine. ATP + 4-Amino-5-hydroxymethyl-2-methylpyrimidine <=> ADP + 4-Amino-2-methyl-5-(phosphooxymethyl)pyrimidine (R03471, EC 2.7.1.49). Catalysed by hydroxymethylpyrimidine/phosphomethylpyrimidine kinase: thiD.
Step 3: 4-Amino-2-methyl-5-(phosphooxymethyl)pyrimidine <=> 4-Amino-5-hydroxymethyl-2-methylpyrimidine diphosphate. Reaction R04509 (thiD), as in step 7 of module M00895.
Step 4: 4-Amino-5-hydroxymethyl-2-methylpyrimidine diphosphate + 4-Methyl-5-(2-phosphooxyethyl)thiazole <=> Thiamin monophosphate. 4-Amino-5-hydroxymethyl-2-methylpyrimidine diphosphate + 4-Methyl-5-(2-phosphooxyethyl)thiazole <=> Diphosphate + Thiamin monophosphate (R03223, EC 2.5.1.3). Catalysed by thiamine-phosphate pyrophosphorylase: thiE.

Further reactions
- Acetoacetyl-[acp] <=> (3R)-3-Hydroxybutanoyl-[acyl-carrier protein]. (3R)-3-Hydroxybutanoyl-[acyl-carrier protein] + NADP+ <=> Acetoacetyl-[acp] + NADPH + H+ (R04533, EC 1.1.1.100). Catalysed by 3-oxoacyl-[acyl-carrier protein] reductase: HEP85_01340, HEP85_01885, HEP85_03030, fabG, HEP85_10155, HEP85_18050, HEP85_29255, HEP85_42440, HEP85_42750, HEP85_42895.
- (3R)-3-Hydroxybutanoyl-[acyl-carrier protein] <=> But-2-enoyl-[acyl-carrier protein]. (3R)-3-Hydroxybutanoyl-[acyl-carrier protein] <=> But-2-enoyl-[acyl-carrier protein] + H2O (R04428, EC 4.2.1.59). Catalysed by 3-hydroxyacyl-[acyl-carrier-protein] dehydratase: HEP85_01325, HEP85_01335.
- Butyryl-[acp] + Malonyl-[acyl-carrier protein] <=> 3-Oxohexanoyl-[acp]. Butyryl-[acp] + Malonyl-[acyl-carrier protein] <=> 3-Oxohexanoyl-[acp] + CO2 + Acyl-carrier protein (R04952, EC 2.3.1.179). Catalysed by 3-oxoacyl-[acyl-carrier-protein] synthase II: HEP85_01315, HEP85_01330, fabF, HEP85_27065, HEP85_43840.
- 3-Oxohexanoyl-[acp] <=> (3R)-3-Hydroxyhexanoyl-[acyl-carrier protein]. (3R)-3-Hydroxyhexanoyl-[acyl-carrier protein] + NADP+ <=> 3-Oxohexanoyl-[acp] + NADPH + H+ (R04953, EC 1.1.1.100). Catalysed by 3-oxoacyl-[acyl-carrier protein] reductase: HEP85_01340, HEP85_01885, HEP85_03030, fabG, HEP85_10155, HEP85_18050, HEP85_29255, HEP85_42440, HEP85_42750, HEP85_42895.
- (3R)-3-Hydroxyhexanoyl-[acyl-carrier protein] <=> trans-Hex-2-enoyl-[acp]. (3R)-3-Hydroxyhexanoyl-[acyl-carrier protein] <=> trans-Hex-2-enoyl-[acp] + H2O (R04954, EC 4.2.1.59). Catalysed by 3-hydroxyacyl-[acyl-carrier-protein] dehydratase: HEP85_01325, HEP85_01335.
- Hexanoyl-[acp] + Malonyl-[acyl-carrier protein] <=> 3-Oxooctanoyl-[acp]. Hexanoyl-[acp] + Malonyl-[acyl-carrier protein] <=> 3-Oxooctanoyl-[acp] + CO2 + Acyl-carrier protein (R04957, EC 2.3.1.179). Catalysed by 3-oxoacyl-[acyl-carrier-protein] synthase II: HEP85_01315, HEP85_01330, fabF, HEP85_27065, HEP85_43840.
- 3-Oxooctanoyl-[acp] <=> (3R)-3-Hydroxyoctanoyl-[acyl-carrier protein]. (3R)-3-Hydroxyoctanoyl-[acyl-carrier protein] + NADP+ <=> 3-Oxooctanoyl-[acp] + NADPH + H+ (R04536, EC 1.1.1.100). Catalysed by 3-oxoacyl-[acyl-carrier protein] reductase: HEP85_01340, HEP85_01885, HEP85_03030, fabG, HEP85_10155, HEP85_18050, HEP85_29255, HEP85_42440, HEP85_42750, HEP85_42895.
- (3R)-3-Hydroxyoctanoyl-[acyl-carrier protein] <=> trans-Oct-2-enoyl-[acp]. (3R)-3-Hydroxyoctanoyl-[acyl-carrier protein] <=> trans-Oct-2-enoyl-[acp] + H2O (R04537, EC 4.2.1.59). Catalysed by 3-hydroxyacyl-[acyl-carrier-protein] dehydratase: HEP85_01325, HEP85_01335.
- Octanoyl-[acp] + Malonyl-[acyl-carrier protein] <=> 3-Oxodecanoyl-[acp]. Octanoyl-[acp] + Malonyl-[acyl-carrier protein] <=> 3-Oxodecanoyl-[acp] + CO2 + Acyl-carrier protein (R04960, EC 2.3.1.179). Catalysed by 3-oxoacyl-[acyl-carrier-protein] synthase II: HEP85_01315, HEP85_01330, fabF, HEP85_27065, HEP85_43840.
- 3-Oxodecanoyl-[acp] <=> (3R)-3-Hydroxydecanoyl-[acyl-carrier protein]. (3R)-3-Hydroxydecanoyl-[acyl-carrier protein] + NADP+ <=> 3-Oxodecanoyl-[acp] + NADPH (R04534, EC 1.1.1.100). Catalysed by 3-oxoacyl-[acyl-carrier protein] reductase: HEP85_01340, HEP85_01885, HEP85_03030, fabG, HEP85_10155, HEP85_18050, HEP85_29255, HEP85_42440, HEP85_42750, HEP85_42895.
- (3R)-3-Hydroxydecanoyl-[acyl-carrier protein] <=> trans-Dec-2-enoyl-[acp]. (3R)-3-Hydroxydecanoyl-[acyl-carrier protein] <=> trans-Dec-2-enoyl-[acp] + H2O (R04535, EC 4.2.1.59). Catalysed by 3-hydroxyacyl-[acyl-carrier-protein] dehydratase: HEP85_01325, HEP85_01335.
- Decanoyl-[acp] + Malonyl-[acyl-carrier protein] <=> 3-Oxododecanoyl-[acp]. Decanoyl-[acp] + Malonyl-[acyl-carrier protein] <=> 3-Oxododecanoyl-[acp] + CO2 + Acyl-carrier protein (R04963, EC 2.3.1.179). Catalysed by 3-oxoacyl-[acyl-carrier-protein] synthase II: HEP85_01315, HEP85_01330, fabF, HEP85_27065, HEP85_43840.
- 3-Oxododecanoyl-[acp] <=> (3R)-3-Hydroxydodecanoyl-[acyl-carrier protein]. (3R)-3-Hydroxydodecanoyl-[acyl-carrier protein] + NADP+ <=> 3-Oxododecanoyl-[acp] + NADPH + H+ (R04964, EC 1.1.1.100). Catalysed by 3-oxoacyl-[acyl-carrier protein] reductase: HEP85_01340, HEP85_01885, HEP85_03030, fabG, HEP85_10155, HEP85_18050, HEP85_29255, HEP85_42440, HEP85_42750, HEP85_42895.
- (3R)-3-Hydroxydodecanoyl-[acyl-carrier protein] <=> trans-Dodec-2-enoyl-[acp]. (3R)-3-Hydroxydodecanoyl-[acyl-carrier protein] <=> trans-Dodec-2-enoyl-[acp] + H2O (R04965, EC 4.2.1.59). Catalysed by 3-hydroxyacyl-[acyl-carrier-protein] dehydratase: HEP85_01325, HEP85_01335.
- Dodecanoyl-[acyl-carrier protein] + Malonyl-[acyl-carrier protein] <=> 3-Oxotetradecanoyl-[acp]. Dodecanoyl-[acyl-carrier protein] + Malonyl-[acyl-carrier protein] <=> 3-Oxotetradecanoyl-[acp] + CO2 + Acyl-carrier protein (R04726, EC 2.3.1.179). Catalysed by 3-oxoacyl-[acyl-carrier-protein] synthase II: HEP85_01315, HEP85_01330, fabF, HEP85_27065, HEP85_43840.
- 3-Oxotetradecanoyl-[acp] <=> (3R)-3-Hydroxytetradecanoyl-[acyl-carrier protein]. (3R)-3-Hydroxytetradecanoyl-[acyl-carrier protein] + NADP+ <=> 3-Oxotetradecanoyl-[acp] + NADPH + H+ (R04566, EC 1.1.1.100). Catalysed by 3-oxoacyl-[acyl-carrier protein] reductase: HEP85_01340, HEP85_01885, HEP85_03030, fabG, HEP85_10155, HEP85_18050, HEP85_29255, HEP85_42440, HEP85_42750, HEP85_42895.
- (3R)-3-Hydroxytetradecanoyl-[acyl-carrier protein] <=> trans-Tetradec-2-enoyl-[acp]. (3R)-3-Hydroxytetradecanoyl-[acyl-carrier protein] <=> trans-Tetradec-2-enoyl-[acp] + H2O (R04568, EC 4.2.1.59). Catalysed by 3-hydroxyacyl-[acyl-carrier-protein] dehydratase: HEP85_01325, HEP85_01335.
- Tetradecanoyl-[acp] + Malonyl-[acyl-carrier protein] <=> 3-Oxohexadecanoyl-[acp]. Tetradecanoyl-[acp] + Malonyl-[acyl-carrier protein] <=> 3-Oxohexadecanoyl-[acp] + CO2 + Acyl-carrier protein (R04968, EC 2.3.1.179). Catalysed by 3-oxoacyl-[acyl-carrier-protein] synthase II: HEP85_01315, HEP85_01330, fabF, HEP85_27065, HEP85_43840.
- 3-Oxohexadecanoyl-[acp] <=> (3R)-3-Hydroxypalmitoyl-[acyl-carrier protein]. (3R)-3-Hydroxypalmitoyl-[acyl-carrier protein] + NADP+ <=> 3-Oxohexadecanoyl-[acp] + NADPH + H+ (R04543, EC 1.1.1.100). Catalysed by 3-oxoacyl-[acyl-carrier protein] reductase: HEP85_01340, HEP85_01885, HEP85_03030, fabG, HEP85_10155, HEP85_18050, HEP85_29255, HEP85_42440, HEP85_42750, HEP85_42895.
- (3R)-3-Hydroxypalmitoyl-[acyl-carrier protein] <=> trans-Hexadec-2-enoyl-[acp]. (3R)-3-Hydroxypalmitoyl-[acyl-carrier protein] <=> trans-Hexadec-2-enoyl-[acp] + H2O (R04544, EC 4.2.1.59). Catalysed by 3-hydroxyacyl-[acyl-carrier-protein] dehydratase: HEP85_01325, HEP85_01335.
- (25R)-3alpha,7alpha,12alpha-Trihydroxy-5beta-cholestan-26-oyl-CoA <=> (25S)-3alpha,7alpha,12alpha-Trihydroxy-5beta-cholestan-26-oyl-CoA (R08734, EC 5.1.99.4). Catalysed by alpha-methylacyl-CoA racemase: HEP85_04570, HEP85_33215.
- (25R)-3alpha,7alpha-Dihydroxy-5beta-cholestanoyl-CoA <=> (25S)-3alpha,7alpha-Dihydroxy-5beta-cholestanoyl-CoA (R08739, EC 5.1.99.4). Catalysed by alpha-methylacyl-CoA racemase: HEP85_04570, HEP85_33215.
- 3-Oxopropanoate <=> 3-Hydroxypropanoate. 3-Hydroxypropanoate + NADP+ <=> 3-Oxopropanoate + NADPH + H+ (R09289, EC 1.1.1.-). Catalysed by 3-hydroxypropanoate dehydrogenase: HEP85_02980, HEP85_25840.
- 3-Hydroxypropionyl-CoA <=> Propenoyl-CoA. 3-Hydroxypropionyl-CoA <=> Propenoyl-CoA + H2O (R03045, EC 4.2.1.17). Catalysed by enoyl-CoA hydratase: HEP85_27815; 3-hydroxyacyl-CoA dehydrogenase / enoyl-CoA hydratase / 3-hydroxybutyryl-CoA epimerase: HEP85_33230.
- Long-chain trans-2-enoyl-[acyl-carrier protein] => Long-chain acyl-[acyl-carrier protein]. Long-chain acyl-[acyl-carrier protein] + NAD+ <=> Long-chain trans-2-enoyl-[acyl-carrier protein] + NADH + H+ (R13261, EC 1.3.1.118). Catalysed by meromycolic acid enoyl-[acyl-carrier protein] reductase: fabI (HEP85_10020).
- Very-long-chain trans-2-enoyl-[acyl-carrier protein] => Very-long-chain acyl-[acyl-carrier protein]. Very-long-chain acyl-[acyl-carrier protein] + NAD+ <=> Very-long-chain trans-2-enoyl-[acyl-carrier protein] + NADH + H+ (R13265, EC 1.3.1.118). Catalysed by meromycolic acid enoyl-[acyl-carrier protein] reductase: fabI.
- Ultra-long-chain mono-unsaturated trans-2-enoyl-[acyl-carrier protein] <=> Ultra-long-chain mono-unsaturated acyl-[acyl-carrier protein]. Ultra-long-chain mono-unsaturated acyl-[acyl-carrier protein] + NAD+ <=> Ultra-long-chain mono-unsaturated trans-2-enoyl-[acyl-carrier protein] + NADH + H+ (R13269, EC 1.3.1.118). Catalysed by meromycolic acid enoyl-[acyl-carrier protein] reductase: fabI.
- Ultra-long-chain di-unsaturated trans-2-enoyl-[acyl-carrier protein] <=> Ultra-long-chain di-unsaturated acyl-[acyl-carrier protein]. Ultra-long-chain di-unsaturated acyl-[acyl-carrier protein] + NAD+ <=> Ultra-long-chain di-unsaturated trans-2-enoyl-[acyl-carrier protein] + NADH + H+ (R13273, EC 1.3.1.118). Catalysed by meromycolic acid enoyl-[acyl-carrier protein] reductase: fabI.
- 2-Hydroxymuconate <=> gamma-Oxalocrotonate (R03966, EC 5.3.2.6). Catalysed by 4-oxalocrotonate tautomerase: HEP85_04410.
- 4-Hydroxy-2-oxopentanoate <=> Pyruvate + Acetaldehyde. Acetaldehyde + Pyruvate <=> 4-Hydroxy-2-oxopentanoate (R00750, EC 4.1.3.39). Catalysed by 4-hydroxy 2-oxovalerate aldolase: HEP85_04425.
- 2-Hydroxy-5-methyl-cis,cis-muconate <=> 2-Oxo-5-methyl-cis-muconate (R05389, EC 5.3.2.6). Catalysed by 4-oxalocrotonate tautomerase: HEP85_04410.
- 3-Oxo-OPC8-CoA <=> OPC6-CoA. OPC6-CoA + Acetyl-CoA <=> CoA + 3-Oxo-OPC8-CoA (R07891, EC 2.3.1.16). Catalysed by acetyl-CoA acyltransferase: HEP85_07305, HEP85_11340, HEP85_12840, HEP85_12960, HEP85_30140.
- 3-Oxo-OPC6-CoA <=> OPC4-CoA. OPC4-CoA + Acetyl-CoA <=> CoA + 3-Oxo-OPC6-CoA (R07895, EC 2.3.1.16). Catalysed by acetyl-CoA acyltransferase: HEP85_07305, HEP85_11340, HEP85_12840, HEP85_12960, HEP85_30140.
- 3-Oxo-OPC4-CoA <=> (+)-7-Isojasmonic acid CoA. (+)-7-Isojasmonic acid CoA + Acetyl-CoA <=> CoA + 3-Oxo-OPC4-CoA (R07899, EC 2.3.1.16). Catalysed by acetyl-CoA acyltransferase: HEP85_07305, HEP85_11340, HEP85_12840, HEP85_12960, HEP85_30140.
- (2S)-Ethylmalonyl-CoA <=> (2R)-Ethylmalonyl-CoA (R09979, EC 5.1.99.1). Catalysed by methylmalonyl-CoA/ethylmalonyl-CoA epimerase: mce.
- (2R)-Ethylmalonyl-CoA <=> (2S)-Methylsuccinyl-CoA (R09292, EC 5.4.99.63). Catalysed by ethylmalonyl-CoA mutase: HEP85_31810.
- 2-Oxoglutarate <=> L-Glutamate. L-Glutamate + NADP+ + H2O <=> 2-Oxoglutarate + Ammonia + NADPH + H+ (R00248, EC 1.4.1.13, 1.4.1.3). Catalysed by glutamate dehydrogenase (NAD(P)+): HEP85_33450; glutamate synthase (NADPH) large chain: gltB (HEP85_11390); glutamate synthase (NADPH) small chain: HEP85_11005, HEP85_11385.
- D-Erythrose 4-phosphate + Glycerone phosphate <=> Sedoheptulose 1,7-bisphosphate. Sedoheptulose 1,7-bisphosphate <=> Glycerone phosphate + D-Erythrose 4-phosphate (R01829, EC 4.1.2.13). Catalysed by fructose-bisphosphate aldolase, class II: HEP85_05600, fbaA.
- S-Adenosylmethioninamine <=> 5'-Methylthioadenosine. S-Adenosylmethioninamine + Putrescine <=> 5'-Methylthioadenosine + Spermidine (R01920, EC 2.5.1.16). Catalysed by spermidine synthase: HEP85_22020.
- 5'-Methylthioadenosine <=> 5-Methylthio-D-ribose. 5'-Methylthioadenosine + H2O <=> Adenine + 5-Methylthio-D-ribose (R01401, EC 3.2.2.9). Catalysed by adenosylhomocysteine nucleosidase: HEP85_00570.
- 5'-Methylthioadenosine <=> S-Methyl-5-thio-D-ribose 1-phosphate. 5'-Methylthioadenosine + Orthophosphate <=> Adenine + S-Methyl-5-thio-D-ribose 1-phosphate (R01402, EC 2.4.2.28). Catalysed by 5'-methylthioadenosine phosphorylase: HEP85_17735; purine-nucleoside/S-methyl-5'-thioadenosine phosphorylase / adenosine deaminase: pgeF.
- S-Methyl-5-thio-D-ribose 1-phosphate <=> S-Methyl-5-thio-D-ribulose 1-phosphate (R04420, EC 5.3.1.23). Catalysed by methylthioribose-1-phosphate isomerase: mtnA (HEP85_16645).
- Geranylgeranyl diphosphate <=> Prephytoene diphosphate. 2 Geranylgeranyl diphosphate <=> Diphosphate + Prephytoene diphosphate (R02065, EC 2.5.1.32). Catalysed by 15-cis-phytoene synthase: hpnD (HEP85_33375).
- Prephytoene diphosphate <=> 15-cis-Phytoene. Prephytoene diphosphate <=> Diphosphate + 15-cis-Phytoene (R04218, EC 2.5.1.32). Catalysed by 15-cis-phytoene synthase: hpnD.
- trans-Anhydromevalonate 5-phosphate <=> Isopentenyl phosphate. trans-Anhydromevalonate 5-phosphate <=> Isopentenyl phosphate + CO2 (R12895, EC 4.1.1.126). Catalysed by flavin prenyltransferase: HEP85_23335.
- Chorismate <=> 2-Amino-2-deoxyisochorismate. 2-Amino-2-deoxyisochorismate + L-Glutamate <=> Chorismate + L-Glutamine (R08956, EC 2.6.1.86). Catalysed by 2-amino-4-deoxychorismate synthase: HEP85_11865.
- Dolichyl phosphate D-mannose + [Protein]-L-serine <=> (Man)1 (Ser/Thr)1. Dolichyl phosphate D-mannose + [Protein]-L-serine <=> Dolichyl phosphate + G13027 (R07620, EC 2.4.1.109). Catalysed by dolichyl-phosphate-mannose-protein mannosyltransferase: HEP85_17450.
- CTP + D-Ribitol 5-phosphate <=> CDP-ribitol. CTP + D-Ribitol 5-phosphate <=> Diphosphate + CDP-ribitol (R02921, EC 2.7.7.40). Catalysed by ribitol-5-phosphate 2-dehydrogenase (NADP+) / D-ribitol-5-phosphate cytidylyltransferase: HEP85_14250.
- D-Glycerate <=> 2-Phospho-D-glycerate. D-Glycerate + ATP <=> 2-Phospho-D-glycerate + ADP (R08572, EC 2.7.1.165). Catalysed by glycerate 2-kinase: HEP85_31750.
- Pretetramid <=> 6-Methylpretetramide. S-Adenosyl-L-methionine + Pretetramid <=> S-Adenosyl-L-homocysteine + 6-Methylpretetramide (R09189, EC 2.1.1.-). Catalysed by C-methyltransferase: HEP85_33730.
- 2-Phosphoglycolate <=> Glycolate. 2-Phosphoglycolate + H2O <=> Glycolate + Orthophosphate (R01334, EC 3.1.3.18). Catalysed by phosphoglycolate phosphatase: HEP85_18560.
- Glycolate + Oxygen <=> Glyoxylate + Hydrogen peroxide (R00475, EC 1.1.3.15). Catalysed by glycolate dehydrogenase FAD-linked subunit: HEP85_16150.
- L-Prolyl-[pcp] <=> Pyrrole-2-carbonyl-[pcp]. L-Prolyl-[pcp] + 2 Electron-transferring flavoprotein <=> Pyrrole-2-carbonyl-[pcp] + 2 Reduced electron-transferring flavoprotein (R06747, EC 1.3.8.14). Catalysed by L-prolyl-PCP dehydrogenase: HEP85_00555.
- D-Ribulose 1-phosphate <=> Glycerone phosphate. D-Ribulose 1-phosphate <=> Glycerone phosphate + Glycolaldehyde (R12696, EC 4.1.2.17). Catalysed by L-fuculose-phosphate aldolase: HEP85_10235.
- Demethylmenaquinol <=> Menaquinol. Demethylmenaquinol + S-Adenosyl-L-methionine <=> Menaquinol + S-Adenosyl-L-homocysteine (R09736, EC 2.1.1.163). Catalysed by demethylmenaquinone methyltransferase / 2-methoxy-6-polyprenyl-1,4-benzoquinol methylase: HEP85_23440.
- 4-Hydroxybenzoate + all-trans-Polyprenyl diphosphate <=> 4-Hydroxy-3-polyprenylbenzoate. all-trans-Polyprenyl diphosphate + 4-Hydroxybenzoate <=> 4-Hydroxy-3-polyprenylbenzoate + Diphosphate (R05000, EC 2.5.1.39). Catalysed by 4-hydroxybenzoate polyprenyltransferase: mqnP (HEP85_23330).
- 4-Hydroxy-3-polyprenylbenzoate <=> 2-Polyprenylphenol. 2-Polyprenylphenol + CO2 <=> 4-Hydroxy-3-polyprenylbenzoate (R04985, EC 4.1.1.98). Catalysed by 4-hydroxy-3-polyprenylbenzoate decarboxylase: HEP85_23325; flavin prenyltransferase: HEP85_23335.
- 2-Methoxy-6-all-trans-polyprenyl-1,4-benzoquinol <=> 5-Methoxy-2-methyl-3-(all-trans-polyprenyl)benzene-1,4-diol. S-Adenosyl-L-methionine + 2-Methoxy-6-all-trans-polyprenyl-1,4-benzoquinol <=> S-Adenosyl-L-homocysteine + 5-Methoxy-2-methyl-3-(all-trans-polyprenyl)benzene-1,4-diol (R09737, EC 2.1.1.201). Catalysed by demethylmenaquinone methyltransferase / 2-methoxy-6-polyprenyl-1,4-benzoquinol methylase: HEP85_23440.
- UDP-glucose <=> UDP-glucuronate. UDP-glucose + H2O + 2 NAD+ <=> UDP-glucuronate + 2 NADH + 2 H+ (R00286, EC 1.1.1.22). Catalysed by UDPglucose 6-dehydrogenase: HEP85_16850.
- D-Xylulose <=> D-Xylulose 5-phosphate. ATP + D-Xylulose <=> ADP + D-Xylulose 5-phosphate (R01639, EC 2.7.1.17). Catalysed by xylulokinase: xylB (HEP85_06460), HEP85_09580, HEP85_13630.
- trans-Cinnamate <=> cis-3-(3-Carboxyethenyl)-3,5-cyclohexadiene-1,2-diol. trans-Cinnamate + Oxygen + NADH + H+ <=> cis-3-(3-Carboxyethenyl)-3,5-cyclohexadiene-1,2-diol + NAD+ (R06783, EC 1.14.12.19). Catalysed by 3-phenylpropionate/trans-cinnamate dioxygenase ferredoxin reductase component: HEP85_11810, HEP85_13655, HEP85_37065; 3-phenylpropionate/trans-cinnamate dioxygenase ferredoxin component: HEP85_07715, HEP85_10700.
- trans-3-Hydroxycinnamate <=> trans-2,3-Dihydroxycinnamate. trans-3-Hydroxycinnamate + Oxygen + NADH + H+ <=> trans-2,3-Dihydroxycinnamate + H2O + NAD+ (R06787, EC 1.14.13.127). Catalysed by 3-(3-hydroxy-phenyl)propionate hydroxylase: HEP85_29325, HEP85_39885.
- p-Tolualdehyde <=> Toluate. p-Tolualdehyde + NADP+ + H2O <=> Toluate + NADPH + H+ (R05289, EC 1.2.1.28). Catalysed by benzaldehyde dehydrogenase (NAD): HEP85_34335.
- 2-Methylbenzaldehyde <=> o-Toluate. 2-Methylbenzaldehyde + NADP+ + H2O <=> o-Toluate + NADPH + H+ (R05663, EC 1.2.1.28). Catalysed by benzaldehyde dehydrogenase (NAD): HEP85_34335.
- 3-Methylbenzaldehyde <=> m-Methylbenzoate. 3-Methylbenzaldehyde + NADP+ + H2O <=> m-Methylbenzoate + NADPH + H+ (R05664, EC 1.2.1.28). Catalysed by benzaldehyde dehydrogenase (NAD): HEP85_34335.
- Tetracycline <=> Chlortetracycline. Tetracycline + FADH2 + Cl- + Oxygen + H+ <=> Chlortetracycline + FAD + 2 H2O (R11478, EC 1.14.19.49). Catalysed by tetracycline 7-halogenase / FADH2 O2-dependent halogenase: HEP85_21235.
- L-Galactose <=> L-Galactono-1,4-lactone. L-Galactose + NAD+ <=> L-Galactono-1,4-lactone + NADH + H+ (R07675, EC 1.1.1.122). Catalysed by D-threo-aldose 1-dehydrogenase: HEP85_34040, HEP85_34560, HEP85_36920.
- Oxaloacetate <=> L-Aspartate. L-Aspartate + 2-Oxoglutarate <=> Oxaloacetate + L-Glutamate (R00355, EC 2.6.1.1). Catalysed by aspartate aminotransferase: HEP85_23800.
- Pyruvate <=> L-Alanine. L-Alanine + 2-Oxoglutarate <=> Pyruvate + L-Glutamate (R00258, EC 2.6.1.2). Catalysed by alanine-synthesizing transaminase: HEP85_25510, HEP85_31150.
- N-Acetyl-L-citrulline <=> L-Citrulline. N-Acetyl-L-citrulline + H2O <=> Acetate + L-Citrulline (R09107, EC 3.5.1.16). Catalysed by acetylornithine deacetylase: HEP85_33660.
- Anthraniloyl-CoA <=> 2-Methylquinolin-4-ol. Anthraniloyl-CoA + 2 Malonyl-CoA <=> 2-Methylquinolin-4-ol + 3 CO2 + 3 CoA (R12049, EC 2.3.1.-). Catalysed by acyl carrier protein: HEP85_03140, HEP85_13395, HEP85_19965, HEP85_30840.
- Indoleglycerol phosphate <=> Indole. Indoleglycerol phosphate <=> Indole + D-Glyceraldehyde 3-phosphate (R02340, EC 4.2.1.20). Catalysed by tryptophan synthase alpha chain: trpA; tryptophan synthase beta chain: trpB; tryptophan synthase beta chain: HEP85_00525.
- Acetate <=> Acetyl-CoA. ATP + Acetate + CoA <=> AMP + Diphosphate + Acetyl-CoA (R00235, EC 6.2.1.1). Catalysed by acetyl-CoA synthetase: HEP85_31030.
- D-Glucose 1-phosphate <=> UDP-glucose. UTP + D-Glucose 1-phosphate <=> Diphosphate + UDP-glucose (R00289, EC 2.7.7.9). Catalysed by UTP--glucose-1-phosphate uridylyltransferase: galU (HEP85_17705).
- 5,10-Methylenetetrahydrofolate <=> 5-Methyltetrahydrofolate. 5-Methyltetrahydrofolate + NAD+ <=> 5,10-Methylenetetrahydrofolate + NADH + H+ (R07168, EC 1.5.1.54). Catalysed by methylenetetrahydrofolate reductase (NADH): metF (HEP85_11795), HEP85_37285.
- 2-Oxo-3-hydroxy-4-phosphobutanoate <=> O-Phospho-4-hydroxy-L-threonine. O-Phospho-4-hydroxy-L-threonine + 2-Oxoglutarate <=> 2-Oxo-3-hydroxy-4-phosphobutanoate + L-Glutamate (R05085, EC 2.6.1.52). Catalysed by phosphoserine aminotransferase: serC.
- Pyridoxine phosphate <=> Pyridoxal phosphate. Pyridoxine phosphate + Oxygen <=> Hydrogen peroxide + Pyridoxal phosphate (R00278, EC 1.4.3.5). Catalysed by pyridoxamine 5'-phosphate oxidase: HEP85_18170, pdxH (HEP85_18365).
- L-4-Hydroxyphenylglycine + L-Arginine + L-Serine <=> Nocardicin G. 5 ATP + 3 L-4-Hydroxyphenylglycine + L-Arginine + L-Serine + H2O <=> 5 AMP + 5 Diphosphate + Nocardicin G + L-4-Hydroxyphenylglycyl-L-arginine (R10880). Catalysed by MbtH protein: HEP85_01150, HEP85_20525.
- D-Galactonate <=> 2-Dehydro-3-deoxy-D-galactonate. D-Galactonate <=> 2-Dehydro-3-deoxy-D-galactonate + H2O (R03033, EC 4.2.1.6). Catalysed by galactonate dehydratase: HEP85_13490, dgoD (HEP85_34760).
- O-Phospho-L-serine <=> N-[(2S)-2-Amino-2-carboxyethyl]-L-glutamate. O-Phospho-L-serine + L-Glutamate <=> N-[(2S)-2-Amino-2-carboxyethyl]-L-glutamate + Orthophosphate (R11705, EC 2.5.1.140). Catalysed by N-(2-amino-2-carboxyethyl)-L-glutamate synthase: sbnA (HEP85_04875).
- L-Lysine <=> Cadaverine. L-Lysine <=> Cadaverine + CO2 (R00462, EC 4.1.1.18). Catalysed by lysine decarboxylase: desA (HEP85_15450).
- Thiamin monophosphate <=> Thiamine. Thiamin monophosphate + H2O <=> Thiamine + Orthophosphate (R02135, EC 3.1.3.1, 3.1.3.100). Catalysed by alkaline phosphatase: HEP85_25280; ribosome biogenesis GTPase / thiamine phosphate phosphatase: rsgA (HEP85_26565), rsgA (HEP85_30705).
- 2-trans,6-trans-Farnesal <=> Farnesoic acid. 2-trans,6-trans-Farnesal + NAD+ + H2O <=> Farnesoic acid + NADH + H+ (R08146, EC 1.2.1.3). Catalysed by aldehyde dehydrogenase (NAD+): HEP85_04080, HEP85_05085, HEP85_09400, HEP85_12905, HEP85_22635, HEP85_25100.
- Maleic acid <=> Fumarate (R01087, EC 5.2.1.1). Catalysed by maleate isomerase: HEP85_15655.
- L-Threonine <=> 2-Oxobutanoate. L-Threonine <=> 2-Oxobutanoate + Ammonia (R00996, EC 4.3.1.19). Catalysed by threonine dehydratase: ilvA.
- (Gal)1 (GlcNAc)2 (S)1 <=> (Gal)1 (GlcNAc)1 (S)1. G13074 + H2O <=> G01391 + N-Acetyl-D-glucosamine (R07809, EC 3.2.1.52). Catalysed by hexosaminidase: HEP85_15470, HEP85_16265.
- (Gal)1 (GlcNAc)2 (S)2 <=> (Gal)1 (GlcNAc)1 (S)1. G13073 + H2O <=> G01391 + N-Acetyl-D-glucosamine 6-sulfate (R07810, EC 3.2.1.52). Catalysed by hexosaminidase: HEP85_15470, HEP85_16265.
- S-Adenosyl-L-homocysteine <=> S-Ribosyl-L-homocysteine. S-Adenosyl-L-homocysteine + H2O <=> S-Ribosyl-L-homocysteine + Adenine (R00194, EC 3.2.2.9). Catalysed by adenosylhomocysteine nucleosidase: HEP85_00570.
- L-Cystathionine <=> L-Cysteine. L-Cystathionine + H2O <=> L-Cysteine + Ammonia + 2-Oxobutanoate (R01001, EC 4.4.1.1). Catalysed by cystathionine gamma-lyase: HEP85_20700.
